# Tryptophan metabolism - Pseudomonas monteilii SB3101
KEGG pathway pmot00380
Organism: Pseudomonas monteilii SB3101 (Prokaryotes > Bacteria > other Gammaproteobacteria > Pseudomonas)
The steps and any description are KEGG's general ones. This genome's genes are matched to them by orthology.
Class: Metabolism > Amino acid metabolism

Reactions
- 5-Hydroxy-L-tryptophan => Serotonin. 5-Hydroxy-L-tryptophan <=> Serotonin + CO2 (R02701, EC 4.1.1.28). Catalysed by aromatic-L-amino-acid/L-tryptophan decarboxylase: X970_08450.
- L-Tryptophan => Tryptamine. L-Tryptophan <=> Tryptamine + CO2 (R00685, EC 4.1.1.105, 4.1.1.28). Catalysed by aromatic-L-amino-acid/L-tryptophan decarboxylase: X970_08450.
- 3-Hydroxyanthranilate => Cinnavalininate. 2 3-Hydroxyanthranilate + 4 Oxygen <=> Cinnavalininate + 2 Superoxide + 2 Hydrogen peroxide + 2 H+ (R02670, EC 1.11.1.21, 1.11.1.6). Catalysed by catalase: X970_00810, X970_11485, katE (X970_26240); catalase-peroxidase: X970_14895.
- Indole-3-acetaldehyde => Indole-3-acetate. Indole-3-acetaldehyde + NAD+ + H2O <=> Indole-3-acetate + NADH + H+ (R02678, EC 1.2.1.3). Catalysed by aldehyde dehydrogenase (NAD+): X970_14975.
- (Indol-3-yl)acetamide => Indole-3-acetate. (Indol-3-yl)acetamide + H2O <=> Indole-3-acetate + Ammonia (R03096, EC 3.5.1.4). Catalysed by amidase: X970_13100, X970_13930.
- 3-Hydroxykynurenamine => 4,8-Dihydroxyquinoline. 3-Hydroxykynurenamine + Oxygen <=> 4,8-Dihydroxyquinoline + Ammonia + Hydrogen peroxide (R04907, EC 1.4.3.4). Catalysed by monoamine oxidase: X970_23475.
- 2-Oxoadipate => Glutaryl-CoA. 2-Oxoadipate + CoA + NAD+ <=> Glutaryl-CoA + CO2 + NADH + H+ (R01933, EC 1.2.1.-). Catalysed by dihydrolipoyl dehydrogenase: X970_16805, X970_17935, X970_25420; 2-oxoglutarate dehydrogenase E2 component (dihydrolipoamide succinyltransferase): X970_16810.
- Glutaryl-CoA => Crotonoyl-CoA. Glutaryl-CoA + Electron-transferring flavoprotein <=> Crotonoyl-CoA + Reduced electron-transferring flavoprotein + CO2 (R02488, EC 1.3.8.6). Catalysed by glutaryl-CoA dehydrogenase: X970_26470.
- Crotonoyl-CoA => (S)-3-Hydroxybutanoyl-CoA. (S)-3-Hydroxybutanoyl-CoA <=> Crotonoyl-CoA + H2O (R03026, EC 4.2.1.17). Catalysed by enoyl-CoA hydratase: X970_06955, X970_12415; 3-hydroxyacyl-CoA dehydrogenase / enoyl-CoA hydratase / 3-hydroxybutyryl-CoA epimerase / enoyl-CoA isomerase: fadB (X970_06540).
- (S)-3-Hydroxybutanoyl-CoA => Acetoacetyl-CoA. (S)-3-Hydroxybutanoyl-CoA + NAD+ <=> Acetoacetyl-CoA + NADH + H+ (R01975, EC 1.1.1.35). Catalysed by 3-hydroxyacyl-CoA dehydrogenase / enoyl-CoA hydratase / 3-hydroxybutyryl-CoA epimerase / enoyl-CoA isomerase: fadB.
- Acetoacetyl-CoA => Acetyl-CoA. 2 Acetyl-CoA <=> CoA + Acetoacetyl-CoA (R00238, EC 2.3.1.9). Catalysed by acetyl-CoA C-acetyltransferase: X970_01330, X970_06945, X970_15165, X970_21635.
- 5-Hydroxykynurenine => 5-Hydroxykynurenamine. 5-Hydroxykynurenamine + CO2 <=> 5-Hydroxykynurenine (R04909, EC 4.1.1.28). Catalysed by aromatic-L-amino-acid/L-tryptophan decarboxylase: X970_08450.
- 5-Hydroxykynurenamine => 4,6-Dihydroxyquinoline. 5-Hydroxykynurenamine + H2O + Oxygen <=> 4,6-Dihydroxyquinoline + Ammonia + Hydrogen peroxide + H2O (R04908, EC 1.4.3.4). Catalysed by monoamine oxidase: X970_23475.
- Serotonin => 5-Hydroxyindoleacetaldehyde. Serotonin + H2O + Oxygen <=> 5-Hydroxyindoleacetaldehyde + Ammonia + Hydrogen peroxide (R02908, EC 1.4.3.4). Catalysed by monoamine oxidase: X970_23475.
- 5-Hydroxyindoleacetaldehyde => 5-Hydroxyindoleacetate. 5-Hydroxyindoleacetaldehyde + NAD+ + H2O <=> 5-Hydroxyindoleacetate + H+ + NADH (R04903, EC 1.2.1.3). Catalysed by aldehyde dehydrogenase (NAD+): X970_14975.
- Tryptamine => Indole-3-acetaldehyde. Tryptamine + H2O + Oxygen <=> Indole-3-acetaldehyde + Ammonia + Hydrogen peroxide (R02173, EC 1.4.3.4). Catalysed by monoamine oxidase: X970_23475.
